One subsystem of 1584.0 (lanl/friendlyNets), a genome-scale metabolic model of Lactobacillus delbrueckii: 3 reactions.
The model file names no subsystems; reactions are grouped by the subsystem or pathway that their identifiers have in BiGG, VMH, KEGG or MetaCyc, so a group may be only a fragment of its pathway.

reaction | equation | compartment | EC | gene rule | PMID
RXN-9277 | NADPH + O2 + H+ + 3-Octaprenyl-4-hydroxybenzoate -> 3,4-dihydroxy-5-all-trans-octaprenylbenzoate + H2O + NADP | cytosol | 1.14.13.- | - | -
3-octaprenyl-4,5-dihydroxybenzoate methyltransferase | S-Adenosyl-L-methionine + 3,4-dihydroxy-5-all-trans-octaprenylbenzoate -> S-Adenosyl-homocysteine + H+ + 3-(3,7,11,15,19,23-octamethyltetracosa-2,6,10,14,18,22-hexaenyl) -4-hydroxy-5-methoxy-benzoic acid | cytosol | 2.1.1.114 | - | -
RXN-9283 | 3-(3,7,11,15,19,23-octamethyltetracosa-2,6,10,14,18,22-hexaenyl) -4-hydroxy-5-methoxy-benzoic acid + H+ -> CO2 + 2-Octaprenyl-6-methoxyphenol | cytosol | 4.1.1.- | - | -

Subsystem: ubiquinol-8 biosynthesis (eukaryotic)